One subsystem of AGORA2 Salmonella enterica subsp enterica serovar Enteritidis str CDC 2010K 1018, a genome-scale metabolic model of Salmonella enterica subsp enterica serovar Enteritidis str CDC 2010K 1018, version 2.01: 6 reactions and 11 genes.

1. Oxaloacetate Decarboxylase, EC 1.1.1.38, 1.1.1.40, 4.1.1.-, 4.1.1.3
   H+ + Oxaloacetate → CO2 + Pyruvate  (cytosol)
   Genes: (SEEE1018_RS38595 or SEEE1018_RS31485 or SEEE1018_RS42835) or SEEE1018_RS38600 or (SEEE1018_RS43340 or SEEE1018_RS40340)

2. Propanoate:CoA ligase (AMP-forming) irreversible
   ATP + H+ + Propionate → Propinol adenylate + Diphosphate  (cytosol)
   Genes: SEEE1018_RS41350

3. Propinol Adenylate:Coa Ligase (AMP-Forming) Ec:6.2.1.17 Ec:6.2.1.1
   Propinol adenylate + CoA ⇌ AMP + H+ + Propanoyl-CoA  (cytosol)
   Genes: SEEE1018_RS41350

4. ATP:(R)-Glycerate 3-Phosphotransferase Ec:2.7.1.31
   ATP + D-glycerate → 3-Phospho-D-glycerate + ADP + H+  (cytosol)
   Genes: SEEE1018_RS39030 or SEEE1018_RS45270 or SEEE1018_RS29640

5. Isocitrate:NADP+ Oxidoreductase (Decarboxylating) Ec:1.1.1.42
   Isocitrate + NADP+ ⇌ oxalatosuccinate(3-) + H+ + NADPH  (cytosol)
   Genes: SEEE1018_RS32995

6. Oxalosuccinate:NADP+ Oxidoreductase (Decarboxylating) Ec:1.1.1.42
   oxalatosuccinate(3-) + H+ → 2-Oxoglutarate + CO2  (cytosol)
   Genes: SEEE1018_RS32995

Subsystem: Unassigned